Organism: Rattus norvegicus
Category: Metabolic

Description:
A triglyceride (TG, triacylglycerol, TAG, or triacylglyceride) is an ester derived from glycerol and three fatty acids. Triglycerides are the main constituents of body fat in humans and other animals, as well as vegetable fat. They are also present in the blood to enable the bidirectional transference of adipose fat and blood glucose from the liver, and are a major component of human skin oils (Wikipedia). De novo biosynthesis of triglycerides is also known as the phosphatidic acid pathway, and it is mainly associated with the liver and adipose tissue. All membrane-localized enzymes are coloured dark green in the image. First, dihydroxyacetone phosphate (or glycerone phosphate) from glycolysis is used by the cytosolic enzyme glycerol-3-phosphate dehydrogenase [NAD(+)] to synthesize sn-glycerol 3-phosphate. Second, the mitochondrial outer membrane enzyme glycerol-3-phosphate acyltransferase esterifies an acyl-group to the sn-1 position of sn-glycerol 3-phosphate to form 1-acyl-sn-glycerol 3-phosphate (lysophosphatidic acid or LPA). The next three steps are localized to the endoplasmic reticulum membrane. The enzyme 1-acyl-sn-glycerol-3-phosphate acyltransferase converts LPA into phosphatidic acid (1,2-diacyl-sn-glycerol 3-phosphate) by esterifying an acyl-group to the sn-2 position of the glycerol backbone. Next, magnesium-dependent phosphatidate phosphatase catalyzes the conversion of phosphatidic acid into diacylglycerol. Last, the enzyme diacylglycerol O-acyltransferase synthesizes triacylglycerol from diacylglycerol and a fatty acyl-CoA.

Steps:
1. NADH + Dihydroxyacetone phosphate + Hydrogen Ion => NAD + Glycerol 3-phosphate; catalysed by Glycerol-3-phosphate dehydrogenase [NAD(+)], cytoplasmic (Gpd1l)
2. Stearoyl-CoA + Glycerol 3-phosphate => Coenzyme A + LPA(18:0/0:0); catalysed by Glycerol-3-phosphate acyltransferase 2, mitochondrial (Gpat2)
3. Transport: LPA(18:0/0:0) [Mitochondrial Outer Membrane] => LPA(18:0/0:0) [Endoplasmic Reticulum Membrane]
4. LPA(18:0/0:0) + cis-Vaccenoyl-CoA => Coenzyme A + PA(18:0/18:1(11Z)); catalysed by 1-acylglycerol-3-phosphate O-acyltransferase 1
5. Water + PA(18:0/18:1(11Z)) => DG(18:0/18:1(11Z)/0:0) + Phosphate; catalysed by Lipin 2
6. DG(18:0/18:1(11Z)/0:0) + gamma-Linolenoyl-CoA => Coenzyme A + TG(18:0/18:1(11Z)/18:3(6Z,9Z,12Z)); catalysed by Diacylglycerol O-acyltransferase (Dgat1)

Linked pathways:
Glycolysis via Dihydroxyacetone phosphate

Proteins:
Glycerol-3-phosphate dehydrogenase [NAD(+)] (Gpd1l, D3ZAP9); Glycerol-3-phosphate acyltransferase 2, mitochondrial (Gpat2, D3ZI76); 1-acylglycerol-3-phosphate O-acyltransferase 1; Lipin 2; Diacylglycerol O-acyltransferase 1 (Dgat1, Q9ERM3)

Metabolites:
Coenzyme A; DG(18:0/18:1(11Z)/0:0); Dihydroxyacetone phosphate; Glycerol 3-phosphate; Hydrogen Ion; LPA(18:0/0:0); NAD; NADH; PA(18:0/18:1(11Z)); Phosphate; Stearoyl-CoA; TG(18:0/18:1(11Z)/18:3(6Z,9Z,12Z)); Water; cis-Vaccenoyl-CoA; gamma-Linolenoyl-CoA

Pathway: De Novo Triacylglycerol Biosynthesis TG(18:0/18:1(11Z)/18:3(6Z,9Z,12Z)) (SMP0089840, PW090860)